model_1 (rafaefarrukh/BSc_Thesis): Starch and sucrose metabolism
Organism: an organism or community that the file does not name
8 reactions and 8 genes.
The model file names no subsystems; reactions are grouped by the subsystem or pathway that their identifiers have in BiGG, VMH, KEGG or MetaCyc, so a group may be only a fragment of its pathway.

reaction | equation | compartment | EC | gene rule | PMID
6PHBG_2 | Cellobiose 6 phosphate C12H21O14P + H2O => D-Glucose 6-phosphate + D-Glucose + 2 H+ | cytosol | - | BHNFPM_04316 or BHNFPM_04386 | -
FFSD1r: Beta-fructofuranosidase | H2O + Alpha,alpha'-Trehalose 6-phosphate <=> D-Fructose + D-Glucose 6-phosphate | cytosol | - | BHNFPM_04303 | -
MAL6PG: Maltose 6  phosphate glucosidase | H2O + Maltose 6'-phosphate <=> D-Glucose 6-phosphate + D-Glucose | cytosol | 3.2.1.122 | BHNFPM_04303 | -
BGLA: Beta-glucosidase | Cellobiose + H2O <=> 2 D-Glucose | cytosol | 3.2.1.21, 3.2.1.74 | BHNFPM_04421 | -
BGLK: Beta-glucoside kinase | ATP + Cellobiose + H2O => ADP + D-Glucose 6-phosphate + D-Glucose + H+ | cytosol | - | BHNFPM_03981 | -
MALT: Alpha glucosidase | H2O + Maltose => 2 D-Glucose | cytosol | 3.2.1.20 | BHNFPM_02986 | -
PEPA: MNXR86162 | Maltose + Phosphate => H2O + Maltose 6'-phosphate | cytosol | - | BHNFPM_04433 | -
PGMT_2 | Beta D Glucose 1 phosphate => D-Glucose 6-phosphate | cytosol | - | BHNFPM_04236 | -